Arginine and proline metabolism in Xylella fastidiosa (strain GB514)
Subsystem of Path2Models BMID000000142089, a genome-scale metabolic model of Xylella fastidiosa (strain GB514). It holds 28 reactions and 19 genes.
The model assigns no subsystems; reactions are grouped by the KEGG pathway of their KEGG reaction, so a group may be only a fragment of its pathway. Arrows are two-way because the pipeline did not curate directions.

reaction | equation | compartment | EC | gene rule | PMID
2-(Nomega-L-arginino)succinate arginine-lyase (fumarate-forming) | L-argininium(1+) + fumarate(2-) <=> (N(omega)-L-arginino)succinate(1-) | intracellular | 4.3.2.1 | XFLM_06850 | -
L-Citrulline:L-aspartate ligase (AMP-forming) | H(+) + diphosphate(3-) + AMP + (N(omega)-L-arginino)succinate(1-) <=> L-citrulline zwitterion + ATP + L-aspartate(1-) | intracellular | 6.3.4.5 | XFLM_06830 | -
N-acetyl-L-citrulline amidohydrolase | H2O + N-acetyl-L-citrullinate <=> L-citrulline zwitterion + acetate | intracellular | 3.5.1.16, 3.5.1.- | XFLM_06835 | -
N2-Acetyl-L-ornithine amidohydrolase | H2O + N(2)-acetyl-L-ornithine zwitterion <=> L-ornithinium(1+) + acetate | intracellular | 3.5.1.14, 3.5.1.16 | XFLM_06835 | -
L-Arginine amidinohydrolase | H2O + L-argininium(1+) <=> L-ornithinium(1+) + urea | intracellular | 3.5.3.1 | XFLM_08030 | -
N2-Acetyl-L-ornithine:L-glutamate N-acetyltransferase | L-ornithinium(1+) + N-acetyl-L-glutamate(2-) <=> N(2)-acetyl-L-ornithine zwitterion + L-glutamate | intracellular | 2.3.1.35 | XFLM_06835 | -
N2-Acetyl-L-ornithine:2-oxoglutarate aminotransferase | 2-oxoglutarate + N(2)-acetyl-L-ornithine zwitterion <=> 2-acetamido-5-oxopentanoate + L-glutamate | intracellular | 2.6.1.11 | XFLM_08830 | -
N-acetyl-L-glutamate-5-semialdehyde:NADP+ 5-oxidoreductase (phosphrylating) | H(+) + N-acetyl-L-gamma-glutamyl phosphate(3-) + NADPH <=> 2-acetamido-5-oxopentanoate + NADP(+) + phosphate | intracellular | 1.2.1.38 | XFLM_06845 | -
L-Proline:NADP+ 5-oxidoreductase | 2 H(+) + (S)-1-pyrroline-5-carboxylate + NADPH <=> L-proline + NADP(+) | intracellular | 1.5.1.2 | XFLM_04835 | -
trans-4-Hydroxy-L-proline:NADP+ 5-oxidoreductase | H(+) + H(+) + NADPH + 1-pyrroline-3-hydroxy-5-carboxylate <=> NADP(+) + trans-4-hydroxy-L-proline zwitterion | intracellular | 1.5.1.12, 1.5.1.2 | XFLM_04835 | -
trans-4-Hydroxy-L-proline:NAD+ 5-oxidoreductase | H(+) + H(+) + NADH(2-) + 1-pyrroline-3-hydroxy-5-carboxylate <=> NAD(+) + trans-4-hydroxy-L-proline zwitterion | intracellular | 1.5.1.12, 1.5.1.2 | XFLM_04835 | -
trans-4-Hydroxy-L-proline:(acceptor) oxidoreductase | H(+) + FADH2 + 1-pyrroline-3-hydroxy-5-carboxylate <=> trans-4-hydroxy-L-proline zwitterion + FAD | intracellular | 1.5.-.-, 1.5.1.12, 1.5.99.8 | XFLM_04835 | -
L-Proline:NAD+ 5-oxidoreductase | H(+) + H(+) + NADH(2-) + (S)-1-pyrroline-5-carboxylate <=> L-proline + NAD(+) | intracellular | 1.5.1.2, 1.5.99.8 | XFLM_04835 | -
L-glutamate:NAD+ oxidoreductase (deaminating) | H2O + NAD(+) + L-glutamate <=> H(+) + NADH(2-) + NH4(+) + 2-oxoglutarate | intracellular | 1.4.1.2, 1.4.1.3, 1.4.1.4 | XFLM_04825 or XFLM_04830 | -
L-Glutamate:NADP+ oxidoreductase (deaminating) | H2O + NADP(+) + L-glutamate <=> H(+) + NH4(+) + 2-oxoglutarate + NADPH | intracellular | 1.4.1.13, 1.4.1.2, 1.4.1.3, 1.4.1.4 | XFLM_04825 or XFLM_04830 | -
L-Glutamate:ammonia ligase (ADP-forming) | H(+) + L-glutamine zwitterion + ADP + phosphate <=> NH4(+) + ATP + L-glutamate | intracellular | 6.3.1.2 | XFLM_10855 | -
ATP:L-glutamate 5-phosphotransferase | ATP + L-glutamate <=> L-gamma-glutamyl phosphate(2-) + ADP | intracellular | 2.7.2.11 | XFLM_06855 | -
L-glutamate-5-semialdehyde:NADP+ 5-oxidoreductase (phosphorylating) | H(+) + L-gamma-glutamyl phosphate(2-) + NADPH <=> L-glutamic 5-semialdehyde zwitterion + NADP(+) + phosphate | intracellular | 1.2.1.41 | XFLM_06860 | -
L-Glutamine amidohydrolase | H2O + L-glutamine zwitterion <=> NH4(+) + L-glutamate | intracellular | 1.4.1.13, 1.4.7.1, 3.5.1.2, 3.5.1.38, 4.3.3.6, 6.3.5.4, 6.3.5.5 | XFLM_10855 | -
N-Carbamoylputrescine amidohydrolase | 2 H(+) + N-carbamoylputrescinium(1+) + H2O <=> putrescine + CO(2) + NH4(+) | intracellular | 3.5.1.53 | XFLM_01495 | -
S-adenosyl-L-methionine carboxy-lyase [(5-deoxy-5-adenosyl)(3-aminopropyl)methylsulfonium-forming] | H(+) + S-adenosyl-L-methionine <=> CO(2) + S-adenosylmethioninaminium | intracellular | 4.1.1.50 | XFLM_09365 | -
S-adenosylmethioninamine:putrescine 3-aminopropyltransferase | H(+) + spermidine(3+) + 5'-S-methyl-5'-thioadenosine <=> putrescine + S-adenosylmethioninaminium | intracellular | 2.5.1.16 | XFLM_05830 | -
S-adenosylmethioninamine:spermidine 3-aminopropyltransferase | H(+) + 5'-S-methyl-5'-thioadenosine + spermine(4+) <=> spermidine(3+) + S-adenosylmethioninaminium | intracellular | 2.5.1.16, 2.5.1.22 | XFLM_05830 | -
L-arginine carboxy-lyase (agmatine-forming) | H(+) + L-argininium(1+) <=> CO(2) + agmatinium(2+) | intracellular | 4.1.1.19 | XFLM_05840 | -
R00135 | H2O + a peptide <=> L-proline + a peptide | intracellular | 3.4.11.5 | XFLM_09230 | -
L-proline:(acceptor) oxidoreductase | H(+) + AH2 + (S)-1-pyrroline-5-carboxylate <=> L-proline + an oxidized electron acceptor | intracellular | 1.5.99.8 | XFLM_04835 | -
ATP:N-acetyl-L-glutamate 5-phosphotransferase | ATP + N-acetyl-L-glutamate(2-) <=> N-acetyl-L-gamma-glutamyl phosphate(3-) + ADP | intracellular | 2.7.2.8 | XFLM_06840 | -
D-4-Hydroxy-2-oxoglutarate glyoxylate-lyase | pyruvate + glyoxylate <=> D-4-hydroxy-2-oxoglutarate | intracellular | 4.1.1.3, 4.1.2.14, 4.1.3.16 | XFLM_07085 | -

Genes: XFLM_06830, XFLM_06850, XFLM_10855, XFLM_05830, XFLM_09365, XFLM_08030, XFLM_06840, XFLM_06845, XFLM_08830, XFLM_06835, XFLM_04835, XFLM_09230, XFLM_07085, XFLM_05840, XFLM_01495, XFLM_06855, XFLM_06860, XFLM_04825, XFLM_04830